One subsystem of Eubacterium rectale ATCC 33656 (cgj-tang/MAMBO_MCMC_run), a genome-scale metabolic model of Agathobacter rectalis ATCC 33656: 7 reactions and 5 genes.
The model file names no subsystems; reactions are grouped by the subsystem or pathway that their identifiers have in BiGG, VMH, KEGG or MetaCyc, so a group may be only a fragment of its pathway.

- Fumarate + Menaquinol 8 -> Menaquinone 8 + Succinate in the cytosol. fumarate reductase (EC 1.3.99.1), no gene assigned.
- 2-Demethylmenaquinol 8 + Fumarate -> 2-Demethylmenaquinone 8 + Succinate in the cytosol. fumarate reductase (EC 1.3.99.1), no gene assigned.
- Fumarate + H2O <-> (S)-malate(2-) in the cytosol. fumarase (EC 4.2.1.2), encoded by 657318.4.peg.3036 [g255] or 657318.4.peg.3037 [g256].
- (S)-malate(2-) + NAD+ <-> H+ + NADH + Oxaloacetate in the cytosol. malate dehydrogenase (EC 1.1.1.37), no gene assigned.
- Citrate + CoA + H+ <-> Acetyl-CoA + H2O + Oxaloacetate in the cytosol. Oxaloacetate synthase, reversible (EC 2.3.3.1, 2.3.3.3, 4.1.3.7), encoded by 657318.4.peg.2051 [g412].
- ATP + Oxaloacetate <-> ADP + CO2 + Phosphoenolpyruvate in the cytosol. phosphoenolpyruvate carboxykinase (EC 4.1.1.49), encoded by 657318.4.peg.1422 [g456].
- Isocitrate + NADP+ -> 2-Oxoglutarate + CO2 + NADPH in the cytosol. isocitrate dehydrogenase (NADP) (EC 1.1.1.42), encoded by 657318.4.peg.1393 [g336].

Genes: 657318.4.peg.3036, 657318.4.peg.3037, 657318.4.peg.1393, 657318.4.peg.2051, 657318.4.peg.1422

Subsystem: Citric Acid Cycle